Path2Models BMID000000141319: Methane metabolism
Organism: Staphylococcus aureus (strain Newman)
24 reactions and 32 genes.
The model assigns no subsystems; reactions are grouped by the KEGG pathway of their KEGG reaction, so a group may be only a fragment of its pathway. Arrows are two-way because the pipeline did not curate directions.

1. D-fructose-1,6-bisphosphate D-glyceraldehyde-3-phosphate-lyase (glycerone-phosphate-forming) (MNXR2184_i), EC 4.1.2.13
   D-fructofuranose 1,6-bisphosphate(4-) <-> D-glyceraldehyde 3-phosphate + glycerone phosphate  (intracellular)
   Genes: NWMN_2029 or NWMN_2503

2. ATP:glycerone phosphotransferase (MNXR1537_i), EC 2.7.1.29
   H(+) + ADP + glycerone phosphate <-> ATP + glycerone  (intracellular)
   Genes: NWMN_0619 or NWMN_0620

3. ATP:D-fructose-6-phosphate 1-phosphotransferase (MNXR39694_i), EC 2.7.1.11
   H(+) + D-fructofuranose 1,6-bisphosphate(4-) + ADP <-> ATP + beta-D-fructofuranose 6-phosphate(2-)  (intracellular)
   Genes: NWMN_1593 or NWMN_2414

4. D-Fructose-1,6-bisphosphate 1-phosphohydrolase (MNXR39683_i), EC 3.1.3.11
   H2O + D-fructofuranose 1,6-bisphosphate(4-) <-> beta-D-fructofuranose 6-phosphate(2-) + phosphate  (intracellular)
   Genes: NWMN_2414 or NWMN_1593

5. D-arabino-hex-3-ulose-6-phosphate isomerase (MNXR36673_i), EC 5.3.1.27
   beta-D-fructofuranose 6-phosphate(2-) <-> D-arabino-hex-3-ulose 6-phosphate(2-)  (intracellular)
   Genes: NWMN_0534

6. D-arabino-hex-3-ulose-6-phosphate formaldehyde-lyase (D-ribulose-5-phosphate-forming) (MNXR5933_i), EC 4.1.2.-, 4.1.2.43
   D-ribulose 5-phosphate(2-) + formaldehyde <-> D-arabino-hex-3-ulose 6-phosphate(2-)  (intracellular)
   Genes: NWMN_0533

7. acetyl-CoA:phosphate acetyltransferase (MNXR4502_i), EC 2.3.1.8
   CoA + acetyl phosphate(2-) <-> acetyl-CoA(4-) + phosphate  (intracellular)
   Genes: NWMN_0551

8. Acetate:CoA ligase (AMP-forming) (MNXR453_i), EC 6.2.1.1
   diphosphate(3-) + AMP + acetyl-CoA(4-) <-> CoA + acetate + ATP  (intracellular)
   Genes: NWMN_1626 or NWMN_2506

9. ATP:acetate phosphotransferase (MNXR390_i), EC 2.7.2.1, 2.7.2.15
   acetyl phosphate(2-) + ADP <-> acetate + ATP  (intracellular)
   Genes: NWMN_1605

10. pyruvate:ferredoxin 2-oxidoreductase (CoA-acetylating) (MNXR56605_i), EC 1.2.7.-, 1.2.7.1
   H(+) + CO(2) + reduced ferredoxin + acetyl-CoA(4-) <-> CoA + oxidized ferredoxin + pyruvate  (intracellular)
   Genes: NWMN_0162 or NWMN_0959 or NWMN_0960 or NWMN_0961 or NWMN_0962 or NWMN_1424

11. ATP:pyruvate,water phosphotransferase (MNXR4414_i), EC 2.7.9.2
   H2O + pyruvate + ATP <-> 2 H(+) + AMP + phosphoenolpyruvate + phosphate  (intracellular)
   Genes: NWMN_1592

12. 2-phospho-D-glycerate hydro-lyase (phosphoenolpyruvate-forming) (MNXR1898_i), EC 4.2.1.11
   H2O + phosphoenolpyruvate <-> 2-phospho-D-glycerate  (intracellular)
   Genes: NWMN_0745

13. 2-Phospho-D-glycerate 2,3-phosphomutase (MNXR4195_i), EC 5.4.2.1, 5.4.2.4
   3-phospho-D-glycerate <-> 2-phospho-D-glycerate  (intracellular)
   Genes: NWMN_0367 or NWMN_0744 or NWMN_0768 or NWMN_2315

14. phosphate:oxaloacetate carboxy-lyase (adding phosphate;phosphoenolpyruvate-forming) (MNXR4381_i), EC 4.1.1.31
   H(+) + oxaloacetate + phosphate <-> CO(2) + H2O + phosphoenolpyruvate  (intracellular)
   Genes: NWMN_1681

15. Formate:NAD+ oxidoreductase (MNXR2200_i), EC 1.2.1.2
   formate + NAD(+) <-> NADH(2-) + CO(2)  (intracellular)
   Genes: NWMN_0121 or NWMN_2210

16. formate:NADP+ oxidoreductase (MNXR6148_i), EC 1.2.1.2, 1.2.1.43
   formate + NADP(+) <-> CO(2) + NADPH  (intracellular)
   Genes: NWMN_0121 or NWMN_2210

17. 3-Phospho-D-glycerate:NAD+ 2-oxidoreductase (MNXR4184_i), EC 1.1.1.95
   H(+) + NADH(2-) + 3-phospho-hydroxypyruvate <-> 3-phospho-D-glycerate + NAD(+)  (intracellular)
   Genes: NWMN_1617

18. methanol:NAD+ oxidoreductase (MNXR640_i), EC 1.1.1.244
   H(+) + NADH(2-) + formaldehyde <-> methanol + NAD(+)  (intracellular)
   Genes: NWMN_1246

19. Methanol:oxygen oxidereductase (MNXR10335_i), EC 1.1.3.13
   hydrogen peroxide + formaldehyde <-> methanol + dioxygen  (intracellular)
   Genes: NWMN_1246

20. methanol:ferricytochrome-c oxidoreductase (MNXR14745_i), EC 1.1.2.7
   2 H(+) + 2 ferrocytochrome c + formaldehyde <-> methanol + 2 ferricytochrome c  (intracellular)
   Genes: NWMN_1246

21. trimethylamine:electron-transferring flavoprotein oxidoreductase(demethylating) (MNXR59371_i), EC 1.5.8.2
   H2O + Electron-transferring flavoprotein + trimethylamine <-> a reduced electron-transfer flavoprotein + formaldehyde + dimethylaminium  (intracellular)
   Genes: NWMN_0315

22. 5,10-Methylenetetrahydrofolate:glycine hydroxymethyltransferase (MNXR2619_i), EC 2.1.2.1
   (6R)-5,10-methylenetetrahydrofolate + H2O + glycine <-> L-serine + (6S)-5,6,7,8-tetrahydrofolate  (intracellular)
   Genes: NWMN_2017 or NWMN_1441

23. 5,10-methylenetetrahydromethanopterin:glycine hydroxymethyltransferase (MNXR18595_i), EC 2.1.2.-, 2.1.2.1
   H2O + glycine + 5,10-methylenetetrahydromethanopterin(3-) <-> L-serine + 5,6,7,8-tetrahydromethanopterin(3-)  (intracellular)
   Genes: NWMN_2017

24. L-Serine:glyoxylate aminotransferase (MNXR5465_i), EC 2.6.1.45
   L-serine + glyoxylate <-> glycine + 3-hydroxypyruvate  (intracellular)
   Genes: NWMN_2017